AGORA 1.03 Odoribacter laneus YIT 12061: Pyrimidine catabolism
Organism: Odoribacter laneus YIT 12061
12 reactions and 11 genes.

1. DCMP Deaminase (DCMPDA), EC 3.5.4.12
   dCMP + H2O + H+ ⇌ dUMP + Ammonium  (cytosol)
   Genes: g.27487.CDS.2630

2. 5-Nucleotidase (dUMP) (NTD1), EC 3.1.3.5, 3.1.3.89
   dUMP + H2O → Deoxyuridine + phosphate  (cytosol)
   Genes: g.27487.CDS.345 or g.27487.CDS.3218

3. dCTP aminohydrolase (dUMP-forming) (DCTPAH)
   dCTP + 2 H2O → dUMP + Ammonium + Diphosphate  (cytosol)
   Genes: g.27487.CDS.1793

4. Dihydropyrimidinase (5, 6-Dihydrouracil) (DHPM1), EC 3.5.2.2
   5,6-dihydrouracil + H2O → N-carbamoyl-beta-alaninate + H+  (cytosol)
   Genes: g.27487.CDS.2910 or g.27487.CDS.110 or g.27487.CDS.604 or g.27487.CDS.303

5. Dihydropyrimidinase (Dihydrothymine) (DHPM2), EC 3.5.2.2
   5,6-dihydrothymine + H2O → 3-Ureidoisobutyrate + H+  (cytosol)
   Genes: g.27487.CDS.604 or g.27487.CDS.303 or g.27487.CDS.2910 or g.27487.CDS.110

6. DUTP Diphosphatase (DUTPDP), EC 3.6.1.-, 3.6.1.23, 3.6.1.9
   dUTP + H2O → dUMP + H+ + Diphosphate  (cytosol)
   Genes: g.27487.CDS.2985 or g.27487.CDS.2518

7. 5-Nucleotidase (UMP) (NTD2), EC 3.1.3.5
   H2O + UMP → phosphate + Uridine  (cytosol)
   Genes: g.27487.CDS.3218 or g.27487.CDS.345

8. 5-Nucleotidase (dCMP) (NTD3), EC 3.1.3.5, 3.1.3.89
   dCMP + H2O → Deoxycytidine + phosphate  (cytosol)
   Genes: g.27487.CDS.3218 or g.27487.CDS.345

9. Deoxycytidine Deaminase (DCYTD), EC 3.5.4.5
   Deoxycytidine + H2O + H+ → Deoxyuridine + Ammonium  (cytosol)
   Genes: g.27487.CDS.1793 or g.27487.CDS.597

10. 5-Nucleotidase (CMP) (NTD4), EC 3.1.3.5, 3.1.3.91
   CMP + H2O → Cytidine + phosphate  (cytosol)
   Genes: g.27487.CDS.3218 or g.27487.CDS.345

11. Cytidine Deaminase (CYTD), EC 3.5.4.5
   Cytidine + H2O + H+ → Ammonium + Uridine  (cytosol)
   Genes: g.27487.CDS.1793 or g.27487.CDS.597

12. 5-Nucleotidase (dTMP) (NTD5), EC 3.1.3.35, 3.1.3.5, 3.1.3.89
   dTMP + H2O → phosphate + Thymidine  (cytosol)
   Genes: g.27487.CDS.3218 or g.27487.CDS.345